Gut microbiome atlas model msp_0169: Peptidoglycan biosynthesis
Organism: Roseburia sp. CAG:197 (metagenomic species pangenome msp_0169)
8 reactions.
The model file names no subsystems; reactions are grouped by the subsystem or pathway that their identifiers have in BiGG, VMH, KEGG or MetaCyc, so a group may be only a fragment of its pathway.

- ATP + Ala-Ala + UDP-N-acetylmuramoyl-L-alanyl-D-glutamyl-L-lysine -> ADP + Phosphate + H+ + UDP-N-acetylmuramoyl-L-alanyl-D-glutamyl-L-lysyl-D-alanyl-D-alanine in the cytosol. UDP-N-acetylmuramoyl-L-alanyl-D-glutamyl-L-lysine:alanyl-D-alanine (EC 6.3.2.10), no gene assigned.
- ATP + Ala-Ala + UDP-N-acetylmuramoyl-L-alanyl-gamma-D-glutamyl-L-lysine -> ADP + Phosphate + H+ + UDPMurAc(oyl-L-Ala-D-gamma-Glu-L-Lys-D-Ala-D-Ala) in the cytosol. UDP-N-acetylmuramoyl-L-alanyl-D-glutamyl-L-lysine:alanyl-D-alanine (EC 6.3.2.10), no gene assigned.
- Undecaprenylphosphate + UDPMurAc(oyl-L-Ala-D-gamma-Glu-L-Lys-D-Ala-D-Ala) <-> UMP + MurAc(oyl-L-Ala-D-gamma-Glu-L-Lys-D-Ala-D-Ala)-diphospho- undecaprenol in the cytosol. UDPMurAc(oyl-L-Ala-D-gamma-Glu-L-Lys-D-Ala-D-Ala):undecaprenyl- (EC 2.7.8.13), no gene assigned.
- Undecaprenylphosphate + UDP-N-acetylmuramoyl-L-alanyl-D-glutamyl-6-carboxy-L-lysyl-D-alanyl- D-alanine <-> UMP + Undecaprenyl-diphospho-N-acetylmuramoyl-L-alanyl-D-glutamyl-meso-2-6-diaminopimeloyl-D-alanyl-D-alanine in the cytosol. UDPMurAc(oyl-L-Ala-D-gamma-Glu-L-Lys-D-Ala-D-Ala):undecaprenyl- (EC 2.7.8.13), no gene assigned.
- UDP-N-acetylglucosamine + Undecaprenyl-diphospho-N-acetylmuramoyl-L-alanyl-D-glutamyl-meso-2-6-diaminopimeloyl-D-alanyl-D-alanine <-> UDP + Undecaprenyl-diphospho-N-acetylmuramoyl--N-acetylglucosamine-L-ala-D-glu-meso-2-6-diaminopimeloyl-D-ala-D-ala in the cytosol. UDP-N-acetylglucosamine-N-acetylmuramyl-(pentapeptide)pyrophosphoryl-undecaprenol N-acetylglucosamine transferase (EC 2.4.1.227), no gene assigned.
- UDP-N-acetylglucosamine + MurAc(oyl-L-Ala-D-gamma-Glu-L-Lys-D-Ala-D-Ala)-diphospho- undecaprenol <-> UDP + Undecaprenyl-diphospho-N-acetylmuramoyl-(N-acetylglucosamine)-L-alanyl-gamma-D-glutamyl-L-lysyl-D-alanyl-D-alanine in the cytosol. UDP-N-acetylglucosamine-N-acetylmuramyl-(pentapeptide)pyrophosphoryl-undecaprenol N-acetylglucosamine transferase (EC 2.4.1.227), no gene assigned.
- ATP + NH3 + Undecaprenyl-diphospho-N-acetylmuramoyl-(N-acetylglucosamine)-L-alanyl-gamma-D-glutamyl-L-lysyl-D-alanyl-D-alanine -> ADP + Phosphate + H+ + Undecaprenyl-diphospho-N-acetylmuramoyl-(N-acetylglucosamine)-L-alanyl-D-isoglutaminyl-L-lysyl-D-alanyl-D-alanine in the cytosol. Undecaprenyl-diphospho-N-acetylmuramoyl-(N-acetylglucosamine)- (EC 6.3.1.2), no gene assigned.
- H2O + Bactoprenyl diphosphate -> Phosphate + H+ + Undecaprenylphosphate in the cytosol. Undecaprenyl-diphosphate phosphohydrolase (EC 3.6.1.27), no gene assigned.